One subsystem of output_orthofinder_from_ec042 (PaulineGHG/aucomana), a genome-scale metabolic model of an organism or community that the file does not name: 3 reactions and 4 genes.

1. N-acetylneuraminate lyase
   N-acetylneuraminate <=> pyruvate + N-Acetyl-D-mannosamine  (cytosol)
   Genes: c3639

2. putative N-acetylmannosamine kinase
   N-Acetyl-D-mannosamine + ATP => H+ + N-acetyl-D-mannosamine 6-phosphate + ADP  (cytosol)
   Genes: c3638 and c3976

3. N-acetyl-D-mannosamine-6-phosphate epimerase
   N-acetyl-D-mannosamine 6-phosphate <=> N-acetyl-D-glucosamine 6-phosphate  (cytosol)
   Genes: c3977

Subsystem: N-acetylneuraminate and N-acetylmannosamine degradation I